Peptide metabolism in Streptococcus pneumoniae CDC0288 04
Subsystem of AGORA2 Streptococcus pneumoniae CDC0288 04, a genome-scale metabolic model of Streptococcus pneumoniae CDC0288 04, version 2.01. It holds 18 reactions and 2 genes.

1. Hydrolysis of L-alanyl-L-aspartate, EC 3.4.11.23
   L-alanyl-L-aspartate + H2O ⇌ L-alanine + L-aspartate  (cytosol)
   Genes: SP28804_RS10735 or SP28804_RS11500

2. Hydrolysis of L-alanyl-L-glutamine, EC 3.4.11.23
   L-alanyl-L-glutamine + H2O ⇌ L-alanine + L-glutamine  (cytosol)
   Genes: SP28804_RS10735 or SP28804_RS11500

3. Hydrolysis of L-alanyl-L-glutamate, EC 3.4.11.23
   L-alanyl-L-glutamate + H2O ⇌ L-alanine + L-glutamate  (cytosol)
   Genes: SP28804_RS10735 or SP28804_RS11500

4. Hydrolysis of L-alanylglycine, EC 3.4.11.23
   L-alanylglycine + H2O ⇌ L-alanine + Glycine  (cytosol)
   Genes: SP28804_RS10735 or SP28804_RS11500

5. Hydrolysis of L-alanyl-L-histidine, EC 3.4.11.23
   L-alanyl-L-histidine + H2O ⇌ L-alanine + L-histidine  (cytosol)
   Genes: SP28804_RS10735 or SP28804_RS11500

6. Hydrolysis of L-alanyl-L-leucine, EC 3.4.11.23
   L-alanyl-L-leucine + H2O ⇌ L-alanine + L-leucine  (cytosol)
   Genes: SP28804_RS10735 or SP28804_RS11500

7. Hydrolysis of L-alanyl-L-threonine, EC 3.4.11.23
   L-alanyl-L-threonine + H2O ⇌ L-alanine + L-threonine  (cytosol)
   Genes: SP28804_RS10735 or SP28804_RS11500

8. Hydrolysis of L-methionyl-L-alanine, EC 3.4.11.23
   H2O + L-methionyl-L-alanine ⇌ L-alanine + L-methionine  (cytosol)
   Genes: SP28804_RS10735 or SP28804_RS11500

9. Hydrolysis of Glycyl-L-methionine, EC 3.4.11.23
   Glycyl-L-methionine + H2O ⇌ Glycine + L-methionine  (cytosol)
   Genes: SP28804_RS10735 or SP28804_RS11500

10. Hydrolysis of Glycyl-L-asparagine, EC 3.4.11.23
   Glycyl-L-asparagine + H2O ⇌ L-asparagine + Glycine  (cytosol)
   Genes: SP28804_RS10735 or SP28804_RS11500

11. Hydrolysis of Glycyl-L-aspartate, EC 3.4.11.23
   Glycyl-L-aspartate + H2O ⇌ L-aspartate + Glycine  (cytosol)
   Genes: SP28804_RS10735 or SP28804_RS11500

12. Hydrolysis of Glycyl-L-glutamine, EC 3.4.11.23
   Glycyl-L-glutamine + H2O ⇌ L-glutamine + Glycine  (cytosol)
   Genes: SP28804_RS10735 or SP28804_RS11500

13. Hydrolysis of Glycyl-L-glutamate, EC 3.4.11.23
   Glycyl-L-glutamate + H2O ⇌ L-glutamate + Glycine  (cytosol)
   Genes: SP28804_RS10735 or SP28804_RS11500

14. Hydrolysis of Glycylleucine, EC 3.4.11.2
   Glycylleucine + H2O ⇌ Glycine + L-leucine  (cytosol)
   Genes: SP28804_RS10735 or SP28804_RS11500

15. Hydrolysis of Glycylphenylalanine, EC 3.4.11.2
   Glycylphenylalanine + H2O ⇌ Glycine + L-phenylalanine  (cytosol)
   Genes: SP28804_RS10735 or SP28804_RS11500

16. Hydrolysis of Prolylglycine, EC 3.4.13.18
   Glycylproline + H2O ⇌ Glycine + L-proline  (cytosol)
   Genes: SP28804_RS10735 or SP28804_RS11500

17. Hydrolysis of Glycyl-L-tyrosine, EC 3.4.11.23
   Glycyl-L-tyrosine + H2O ⇌ Glycine + L-tyrosine  (cytosol)
   Genes: SP28804_RS10735 or SP28804_RS11500

18. Gly-Cys aminopeptidase
   Gly-Cys + H2O → L-cysteine + Glycine  (cytosol)
   Genes: SP28804_RS10735 or SP28804_RS11500

Genes: SP28804_RS10735, SP28804_RS11500